Folate Biosynthesis in Campylobacter jejuni subsp. jejuni
Subsystem of Campylobacter_jejuni_subsp._jejuni_84-25_SEED_model (yw595/SEED), a genome-scale metabolic model of Campylobacter jejuni subsp. jejuni. It holds 12 reactions and 9 genes.

reaction | equation | compartment | EC | gene rule | PMID
chorismate:L-glutamine aminotransferase | L-Glutamine + Chorismate ⇌ L-Glutamate + ADC | cytosol | 2.6.1.85 | (peg.215) or (peg.490) or (peg.491) | -
Tetrahydrofolate:L-glutamate gamma-ligase (ADP-forming) | ATP + L-Glutamate + Tetrahydrofolate → ADP + Phosphate + H+ + THF-L-glutamate | cytosol | 6.3.2.17 | peg.1304 | -
7,8-dihydropteroate:L-glutamate ligase (ADP-forming) | ATP + L-Glutamate + Dihydropteroate → ADP + Phosphate + H+ + Dihydrofolate | cytosol | 6.3.2.17 | peg.1304 | -
5,6,7,8-Tetrahydrofolate:NADP+ oxidoreductase | NADP + Tetrahydrofolate ⇌ NADPH + H+ + Dihydrofolate | cytosol | 1.5.1.3 | peg.1582 | -
Dihydrofolate:NADP+ oxidoreductase | NADP + Dihydrofolate ⇌ NADPH + H+ + Folate | cytosol | 1.5.1.3 | peg.1582 | -
4-amino-4-deoxychorismate pyruvate-lyase | ADC → Pyruvate + H+ + ABEE | cytosol | 4.1.3.38 | peg.490 | -
2-Amino-4-hydroxy-6-hydroxymethyl-7,8-dihydropteridine:4- | ABEE + 6-hydroxymethyl dihydropterin ⇌ H2O + Dihydropteroate | cytosol | 2.5.1.15 | peg.1582 | -
2-Amino-4-hydroxy-6-hydroxymethyl-7,8-dihydropteridine- | ABEE + 2-Amino-4-hydroxy-6-hydroxymethyl-7-8-dihydropteridinediphosphate → PPi + Dihydropteroate | cytosol | 2.5.1.15 | peg.1582 | -
2-Amino-4-hydroxy-6-(D-erythro-1,2,3-trihydroxypropyl)-7,8- | Dihydroneopterin ⇌ Glycolaldehyde + 6-hydroxymethyl dihydropterin | cytosol | 4.1.2.25 | peg.205 | -
ATP:2-amino-4-hydroxy-6-hydroxymethyl-7,8-dihydropteridine | ATP + 6-hydroxymethyl dihydropterin ⇌ AMP + 2-Amino-4-hydroxy-6-hydroxymethyl-7-8-dihydropteridinediphosphate | cytosol | 2.7.6.3 | peg.88 | -
5,10-Methylenetetrahydrofolate:glycine hydroxymethyltransferase | H2O + Glycine + 5-10-Methylenetetrahydrofolate ⇌ L-Serine + Tetrahydrofolate | cytosol | 2.1.2.1 | peg.160 | -
5,10-methylenetetrahydrofolate:NADP+ oxidoreductase | NADP + 5-10-Methylenetetrahydrofolate ⇌ NADPH + 5-10-Methenyltetrahydrofolate | cytosol | 1.5.1.5 | peg.496 | -

Genes: peg.215, peg.490, peg.491, peg.1582, peg.205, peg.160, peg.496, peg.1304, peg.88